One subsystem of Path2Models BMID000000141924, a genome-scale metabolic model of Salmonella paratyphi C (strain RKS4594): 4 reactions and 7 genes.
The model assigns no subsystems; reactions are grouped by the KEGG pathway of their KEGG reaction, so a group may be only a fragment of its pathway. Arrows are two-way because the pipeline did not curate directions.

1. dTDP-4-dehydro-6-deoxy-D-glucose 3,5-epimerase, EC 5.1.3.13
   dTDP-4-dehydro-6-deoxy-L-mannose(2-) ⇌ dTDP-4-dehydro-6-deoxy-alpha-D-glucose  (intracellular)
   Genes: MetaCyc_GH9O_934_MONOMER
   KEGG R06514

2. dTDPglucose 4,6-hydro-lyase, EC 4.2.1.46
   H2O + dTDP-4-dehydro-6-deoxy-alpha-D-glucose ⇌ dTDP-alpha-D-glucose  (intracellular)
   Genes: SPC_4036 or MetaCyc_GH9O_931_MONOMER or MetaCyc_GH9O_4857_MONOMER
   KEGG R06513

3. dTTP:alpha-D-glucose-1-phosphate thymidylyltransferase, EC 2.7.7.24, 2.7.7.33
   H(+) + diphosphate(3-) + dTDP-alpha-D-glucose ⇌ H(+) + dTTP(3-) + alpha-D-glucose 1-phosphate(2-)  (intracellular)
   Genes: SPC_4037 or MetaCyc_GH9O_4858_MONOMER
   KEGG R02328

4. dTDP-6-deoxy-L-talose:NADP+ 4-oxidoreductase, EC 1.1.1.133, 1.1.1.134
   H(+) + dTDP-4-dehydro-6-deoxy-L-mannose(2-) + NADPH ⇌ NADP(+) + dTDP-6-deoxy-beta-L-mannose  (intracellular)
   Genes: MetaCyc_GH9O_932_MONOMER
   KEGG R02776, R02777

Genes: SPC_4036, MetaCyc_GH9O_931_MONOMER, MetaCyc_GH9O_4857_MONOMER, SPC_4037, MetaCyc_GH9O_4858_MONOMER, MetaCyc_GH9O_934_MONOMER, MetaCyc_GH9O_932_MONOMER

Subsystem: Polyketide sugar unit biosynthesis